O-Antigen nucleotide sugar biosynthesis - Candidatus Palibaumannia cicadellinicola BGSS
KEGG pathway bcib00541
Organism: Candidatus Palibaumannia cicadellinicola BGSS (Prokaryotes > Bacteria > other Gammaproteobacteria > Palibaumannia)
Derived from the reference map by orthology, which does not show that the pathway is active here.
Only part of this genome's gene assignments is listed here.
Class: Metabolism > Glycan biosynthesis and metabolism

dTDP-D-Fuc4NAc biosynthesis, Glc-1P => dTDP-D-Fuc4NAc (module M01025, complete in this genome)
(1) D-Glucose 1-phosphate => dTDP-glucose. dTTP + D-Glucose 1-phosphate <=> Diphosphate + dTDP-glucose (R02328, EC 2.7.7.24). Catalysed by glucose-1-phosphate thymidylyltransferase: IM45_430.
(2) dTDP-glucose => dTDP-4-oxo-6-deoxy-D-glucose. dTDP-glucose <=> dTDP-4-oxo-6-deoxy-D-glucose + H2O (R06513, EC 4.2.1.46). Catalysed by dTDP-glucose 4,6-dehydratase: IM45_432.
(3) dTDP-4-oxo-6-deoxy-D-glucose => dTDP-4-amino-4,6-dideoxy-D-galactose. dTDP-4-amino-4,6-dideoxy-D-galactose + 2-Oxoglutarate <=> dTDP-4-oxo-6-deoxy-D-glucose + L-Glutamate (R04438, EC 2.6.1.59). Catalysed by dTDP-4-amino-4,6-dideoxygalactose transaminase: IM45_431.
(4) dTDP-4-amino-4,6-dideoxy-D-galactose => dTDP-4-acetamido-4,6-dideoxy-alpha-D-galactose. Acetyl-CoA + dTDP-4-amino-4,6-dideoxy-D-galactose <=> CoA + dTDP-4-acetamido-4,6-dideoxy-alpha-D-galactose (R10142, EC 2.3.1.210). Catalysed by dTDP-4-amino-4,6-dideoxy-D-galactose acyltransferase: IM45_429.

UDP-ManNAcA biosynthesis, UDP-GlcNAc => UDP-ManNAcA (module M01014, complete in this genome)
(1) UDP-N-acetyl-alpha-D-glucosamine <=> UDP-N-acetyl-D-mannosamine (R00420, EC 5.1.3.14). Catalysed by UDP-N-acetylglucosamine 2-epimerase (non-hydrolysing): IM45_434.
(2) UDP-N-acetyl-D-mannosamine => UDP-N-acetyl-D-mannosaminouronate. UDP-N-acetyl-D-mannosamine + 2 NAD+ + H2O <=> UDP-N-acetyl-D-mannosaminouronate + 2 NADH + 2 H+ (R03317, EC 1.1.1.336). Catalysed by UDP-N-acetyl-D-mannosaminuronic acid dehydrogenase: IM45_433.

Further reactions
* N-Acetyl-alpha-D-glucosamine 1-phosphate => UDP-N-acetyl-alpha-D-glucosamine. UTP + N-Acetyl-alpha-D-glucosamine 1-phosphate <=> Diphosphate + UDP-N-acetyl-alpha-D-glucosamine (R00416, EC 2.7.7.23). Catalysed by bifunctional UDP-N-acetylglucosamine pyrophosphorylase / glucosamine-1-phosphate N-acetyltransferase: IM45_325.

Modules complete in this genome
* UDP-ManNAcA biosynthesis, UDP-GlcNAc => UDP-ManNAcA (M01014)
* dTDP-D-Fuc4NAc biosynthesis, Glc-1P => dTDP-D-Fuc4NAc (M01025)
